Pathway: Metabolic pathways - Streptococcus pasteurianus (part 2 of 5)
KEGG pathway stb01100
Organism: Streptococcus pasteurianus (Prokaryotes > Bacteria > Bacilli > Streptococcus)
Projected from a reference pathway through KEGG orthologs, so not all of it need apply to this organism.

PreQ1 biosynthesis, GTP => 7-Aminomethyl-7-deazaguanine (module M00988, complete in this genome)
Step 7: 7-Carboxy-7-carbaguanine <=> 7-Cyano-7-carbaguanine. 2 ATP + Ammonia + 7-Carboxy-7-carbaguanine <=> 2 AMP + 2 Diphosphate + 7-Cyano-7-carbaguanine (R09978, EC 6.3.4.20). Catalysed by 7-cyano-7-deazaguanine synthase: queC (SGPB_1203).
Step 8: 7-Cyano-7-carbaguanine <=> 7-Aminomethyl-7-carbaguanine. 7-Aminomethyl-7-carbaguanine + 2 NADP+ <=> 7-Cyano-7-carbaguanine + 2 NADPH + 2 H+ (R07605, EC 1.7.1.13). Catalysed by 7-cyano-7-deazaguanine reductase: queF (SGPB_1200).

Citrate cycle, first carbon oxidation, oxaloacetate => 2-oxoglutarate (module M00010, complete in this genome)
Step 1: Oxaloacetate + Acetyl-CoA <=> Citrate. Citrate + CoA <=> Acetyl-CoA + H2O + Oxaloacetate (R00351, EC 2.3.3.5). Catalysed by 2-methylcitrate synthase: citZ (SGPB_0583).
Step 2: Citrate <=> Isocitrate. Citrate <=> cis-Aconitate + H2O (R01325, EC 4.2.1.3). Catalysed by aconitate hydratase A / 2-methylisocitrate dehydratase: citB (SGPB_0582). Then: Isocitrate <=> cis-Aconitate + H2O (R01900, EC 4.2.1.3). Catalysed by aconitate hydratase A / 2-methylisocitrate dehydratase: citB. Alternatively: Citrate <=> Isocitrate (R01324, EC 4.2.1.3). Catalysed by aconitate hydratase A / 2-methylisocitrate dehydratase: citB.
Step 3: Isocitrate <=> 2-Oxoglutarate. Isocitrate + NADP+ <=> Oxalosuccinate + NADPH + H+ (R01899, EC 1.1.1.42). Catalysed by isocitrate dehydrogenase: icd (SGPB_0584). Then: Oxalosuccinate <=> 2-Oxoglutarate + CO2 (R00268, EC 1.1.1.42). Catalysed by isocitrate dehydrogenase: icd. Alternatively: Isocitrate + NADP+ <=> 2-Oxoglutarate + CO2 + NADPH + H+ (R00267, EC 1.1.1.42). Catalysed by isocitrate dehydrogenase: icd.

UDP-MurNAc biosynthesis, Fru-6P => UDP-MurNAc (module M00995, complete in this genome)
Step 1: D-Fructose 6-phosphate <=> D-Glucosamine 6-phosphate. L-Glutamine + D-Fructose 6-phosphate <=> L-Glutamate + D-Glucosamine 6-phosphate (R00768, EC 2.6.1.16). Catalysed by glutamine---fructose-6-phosphate transaminase (isomerizing): glmS (SGPB_0857).
Step 2: D-Glucosamine 6-phosphate <=> alpha-D-Glucosamine 1-phosphate. alpha-D-Glucosamine 1-phosphate <=> D-Glucosamine 6-phosphate (R02060, EC 5.4.2.10). Catalysed by phosphoglucosamine mutase: glmM (SGPB_1353).
Step 3: alpha-D-Glucosamine 1-phosphate <=> N-Acetyl-alpha-D-glucosamine 1-phosphate. Acetyl-CoA + alpha-D-Glucosamine 1-phosphate <=> CoA + N-Acetyl-alpha-D-glucosamine 1-phosphate (R05332, EC 2.3.1.157). Catalysed by bifunctional UDP-N-acetylglucosamine pyrophosphorylase / glucosamine-1-phosphate N-acetyltransferase: glmU (SGPB_1537).
Step 4: N-Acetyl-alpha-D-glucosamine 1-phosphate <=> UDP-N-acetyl-alpha-D-glucosamine. UTP + N-Acetyl-alpha-D-glucosamine 1-phosphate <=> Diphosphate + UDP-N-acetyl-alpha-D-glucosamine (R00416, EC 2.7.7.23). Catalysed by bifunctional UDP-N-acetylglucosamine pyrophosphorylase / glucosamine-1-phosphate N-acetyltransferase: glmU.
Step 5: UDP-N-acetyl-alpha-D-glucosamine <=> UDP-N-acetyl-3-(1-carboxyvinyl)-D-glucosamine. Phosphoenolpyruvate + UDP-N-acetyl-alpha-D-glucosamine <=> UDP-N-acetyl-3-(1-carboxyvinyl)-D-glucosamine + Orthophosphate (R00660, EC 2.5.1.7). Catalysed by UDP-N-acetylglucosamine 1-carboxyvinyltransferase: murA.1 (SGPB_0639), murA.2 (SGPB_0658).
Step 6: UDP-N-acetyl-3-(1-carboxyvinyl)-D-glucosamine <=> UDP-N-acetylmuramate. UDP-N-acetylmuramate + NAD+ <=> UDP-N-acetyl-3-(1-carboxyvinyl)-D-glucosamine + NADH + H+ (R03191, EC 1.3.1.98). Catalysed by UDP-N-acetylmuramate dehydrogenase: murB (SGPB_1082). Alternatively: UDP-N-acetylmuramate + NADP+ <=> UDP-N-acetyl-3-(1-carboxyvinyl)-D-glucosamine + NADPH + H+ (R03192, EC 1.3.1.98). Catalysed by UDP-N-acetylmuramate dehydrogenase: murB.

Pyrimidine deoxyribonucleotide biosynthesis, UDP => dTTP (module M00938, complete in this genome)
Step 1: UDP <=> dUDP. Reaction R02018 (nrdE, nrdF), as in step 7 of module M00053.
Step 2: dUDP <=> dUTP. Reaction R02331 (ndk), as in step 8 of module M00053.
Step 3: dUTP <=> dUMP. dUTP + H2O <=> dUMP + Diphosphate (R02100, EC 3.6.1.23). Catalysed by dUTP diphosphatase: dut (SGPB_1879).
Step 4: dUMP <=> dTMP. dUMP + 5,10-Methylenetetrahydrofolate <=> Dihydrofolate + dTMP (R02101, EC 2.1.1.45). Catalysed by thymidylate synthase: thyA (SGPB_1168).
Step 5: dTMP <=> dTDP. ATP + dTMP <=> ADP + dTDP (R02094, EC 2.7.4.9). Catalysed by dTMP kinase: tmk (SGPB_1564).
Step 6: dTDP <=> dTTP. ATP + dTDP <=> ADP + dTTP (R02093, EC 2.7.4.6). Catalysed by nucleoside-diphosphate kinase: ndk.

Ornithine biosynthesis, glutamate => ornithine (module M00028, complete in this genome)
Step 1: L-Glutamate <=> N-Acetyl-L-glutamate. Acetyl-CoA + L-Glutamate <=> CoA + N-Acetyl-L-glutamate (R00259, EC 2.3.1.1). Catalysed by glutamate N-acetyltransferase / amino-acid N-acetyltransferase: argJ (SGPB_0561).
Step 2: N-Acetyl-L-glutamate <=> N-Acetyl-L-glutamate 5-phosphate. ATP + N-Acetyl-L-glutamate <=> ADP + N-Acetyl-L-glutamate 5-phosphate (R02649, EC 2.7.2.8). Catalysed by acetylglutamate kinase: argB (SGPB_0562).
Step 3: N-Acetyl-L-glutamate 5-phosphate <=> N-Acetyl-L-glutamate 5-semialdehyde. N-Acetyl-L-glutamate 5-semialdehyde + Orthophosphate + NADP+ <=> N-Acetyl-L-glutamate 5-phosphate + NADPH + H+ (R03443, EC 1.2.1.38). Catalysed by N-acetyl-gamma-glutamyl-phosphate reductase: argC (SGPB_0560).
Step 4: N-Acetyl-L-glutamate 5-semialdehyde <=> N-Acetylornithine. N-Acetylornithine + 2-Oxoglutarate <=> N-Acetyl-L-glutamate 5-semialdehyde + L-Glutamate (R02283, EC 2.6.1.11). Catalysed by acetylornithine/N-succinyldiaminopimelate aminotransferase: argD (SGPB_0563).
Step 5: N-Acetylornithine <=> L-Ornithine. N-Acetylornithine + L-Glutamate <=> L-Ornithine + N-Acetyl-L-glutamate (R02282, EC 2.3.1.35). Catalysed by glutamate N-acetyltransferase / amino-acid N-acetyltransferase: argJ.

Guanine ribonucleotide biosynthesis, IMP => GDP,GTP (module M00050, complete in this genome)
Step 1: IMP <=> Xanthosine 5'-phosphate. IMP + NAD+ + H2O <=> Xanthosine 5'-phosphate + NADH + H+ (R01130, EC 1.1.1.205). Catalysed by IMP dehydrogenase: guaB (SGPB_2019).
Step 2: Xanthosine 5'-phosphate <=> GMP. ATP + Xanthosine 5'-phosphate + Ammonia <=> AMP + Diphosphate + GMP (R01230, EC 6.3.5.2). Catalysed by GMP synthase (glutamine-hydrolysing): guaA2 (SGPB_0804), guaA (SGPB_0911). Alternatively: ATP + Xanthosine 5'-phosphate + L-Glutamine + H2O <=> AMP + Diphosphate + GMP + L-Glutamate (R01231, EC 6.3.5.2). Catalysed by GMP synthase (glutamine-hydrolysing): guaA2, guaA.
Step 3: GMP <=> GDP. ATP + GMP <=> ADP + GDP (R00332, EC 2.7.4.8). Catalysed by guanylate kinase: gmk (SGPB_0389).
Step 4: GDP <=> GTP. ATP + GDP <=> ADP + GTP (R00330, EC 2.7.4.6). Catalysed by nucleoside-diphosphate kinase: ndk.

Pyrimidine ribonucleotide biosynthesis, UMP => UDP/UTP,CDP/CTP (module M00052, complete in this genome)
Step 1: UMP <=> UDP. ATP + UMP <=> ADP + UDP (R00158, EC 2.7.4.22). Catalysed by uridylate kinase: pyrH (SGPB_1512).
Step 2: UDP <=> UTP. ATP + UDP <=> ADP + UTP (R00156, EC 2.7.4.6). Catalysed by nucleoside-diphosphate kinase: ndk.
Step 3: UTP <=> CTP. ATP + UTP + Ammonia <=> ADP + Orthophosphate + CTP (R00571, EC 6.3.4.2). Catalysed by CTP synthase: pyrG (SGPB_0246). Alternatively: ATP + UTP + L-Glutamine + H2O <=> ADP + Orthophosphate + CTP + L-Glutamate (R00573, EC 6.3.4.2). Catalysed by CTP synthase: pyrG.
Step 4: CTP <=> CDP. ATP + CDP <=> ADP + CTP (R00570, EC 2.7.4.6). Catalysed by nucleoside-diphosphate kinase: ndk.

Pentose phosphate pathway, non-oxidative phase, fructose-6P => ribose-5P (module M00007, complete in this genome)
Step 1: D-Fructose 6-phosphate + D-Glyceraldehyde 3-phosphate <=> D-Erythrose 4-phosphate + D-Xylulose 5-phosphate (R01067, EC 2.2.1.1). Catalysed by transketolase: tktA.1 (SGPB_0360), tktA.2 (SGPB_1904).
Step 2: D-Erythrose 4-phosphate + D-Fructose 6-phosphate <=> Sedoheptulose 7-phosphate + D-Glyceraldehyde 3-phosphate. Sedoheptulose 7-phosphate + D-Glyceraldehyde 3-phosphate <=> D-Erythrose 4-phosphate + D-Fructose 6-phosphate (R08575, EC 2.2.1.2). Catalysed by transaldolase: talA.1 (SGPB_0359), talA.2 (SGPB_1905).
Step 3: Sedoheptulose 7-phosphate + D-Glyceraldehyde 3-phosphate <=> D-Ribose 5-phosphate + D-Xylulose 5-phosphate (R01641, EC 2.2.1.1). Catalysed by transketolase: tktA.1, tktA.2.
Step 4: D-Xylulose 5-phosphate <=> D-Ribulose 5-phosphate. D-Ribulose 5-phosphate <=> D-Xylulose 5-phosphate (R01529, EC 5.1.3.1). Catalysed by ribulose-phosphate 3-epimerase: rpe (SGPB_1831).
Step 5: D-Ribulose 5-phosphate <=> D-Ribose 5-phosphate. D-Ribose 5-phosphate <=> D-Ribulose 5-phosphate (R01056, EC 5.3.1.6). Catalysed by ribose 5-phosphate isomerase A: rpiA (SGPB_0801).

Ascorbate degradation, ascorbate => D-xylulose-5P (module M00550, complete in this genome)
Step 1: Ascorbate <=> L-Ascorbate 6-phosphate. Protein N(pi)-phospho-L-histidine + Ascorbate <=> Protein histidine + L-Ascorbate 6-phosphate (R07671, EC 2.7.1.194). Catalysed by ascorbate PTS system EIIA or EIIAB component: SGPB_1907, ulaC.1 (SGPB_1913), ulaC.2 (SGPB_1918); ascorbate PTS system EIIB component: ulaB.1 (SGPB_1912), ulaB.2 (SGPB_1919); ascorbate PTS system EIIC component: ulaA.1 (SGPB_1911), ulaA.2 (SGPB_1920).
Step 2: L-Ascorbate 6-phosphate <=> 3-Dehydro-L-gulonate 6-phosphate. L-Ascorbate 6-phosphate + H2O <=> 3-Dehydro-L-gulonate 6-phosphate (R07677, EC 3.1.1.-). Catalysed by L-ascorbate 6-phosphate lactonase: ulaG (SGPB_1906).
Step 3: 3-Dehydro-L-gulonate 6-phosphate <=> L-Xylulose 5-phosphate. 3-Dehydro-L-gulonate 6-phosphate + H+ <=> L-Xylulose 5-phosphate + CO2 (R07125, EC 4.1.1.85). Catalysed by 3-dehydro-L-gulonate-6-phosphate decarboxylase: sgbH (SGPB_1917).
Step 4: L-Xylulose 5-phosphate <=> L-Ribulose 5-phosphate. L-Ribulose 5-phosphate <=> L-Xylulose 5-phosphate (R03244, EC 5.1.3.22). Catalysed by L-ribulose-5-phosphate 3-epimerase: SGPB_1916.
Step 5: L-Ribulose 5-phosphate <=> D-Xylulose 5-phosphate (R05850, EC 5.1.3.4). Catalysed by L-ribulose-5-phosphate 4-epimerase: araD (SGPB_1915).

Adenine ribonucleotide biosynthesis, IMP => ADP,ATP (module M00049, complete in this genome)
Step 1: IMP <=> N6-(1,2-Dicarboxyethyl)-AMP. GTP + IMP + L-Aspartate <=> GDP + Orthophosphate + N6-(1,2-Dicarboxyethyl)-AMP (R01135, EC 6.3.4.4). Catalysed by adenylosuccinate synthase: purA (SGPB_1921).
Step 2: N6-(1,2-Dicarboxyethyl)-AMP <=> AMP. N6-(1,2-Dicarboxyethyl)-AMP <=> Fumarate + AMP (R01083, EC 4.3.2.2). Catalysed by adenylosuccinate lyase: purB.
Step 3: AMP <=> ADP. ATP + AMP <=> 2 ADP (R00127, EC 2.7.4.3). Catalysed by adenylate kinase: adk (SGPB_0069).
Step 4: ADP <=> ATP. ATP + NDP <=> ADP + Nucleoside triphosphate (R00331, EC 2.7.4.6). Catalysed by nucleoside-diphosphate kinase: ndk.

C1-unit interconversion, prokaryotes (module M00140, complete in this genome)
Step 1: Tetrahydrofolate <=> 5,10-Methylenetetrahydrofolate. 5,10-Methylenetetrahydrofolate + Glycine + H2O <=> Tetrahydrofolate + L-Serine (R00945, EC 2.1.2.1). Catalysed by glycine hydroxymethyltransferase: glyA (SGPB_0900).
Step 2: 5,10-Methylenetetrahydrofolate <=> 5,10-Methenyltetrahydrofolate. 5,10-Methylenetetrahydrofolate + NADP+ <=> 5,10-Methenyltetrahydrofolate + NADPH (R01220, EC 1.5.1.5). Catalysed by methylenetetrahydrofolate dehydrogenase (NADP+) / methenyltetrahydrofolate cyclohydrolase: folD (SGPB_0494).
Step 3: 5,10-Methenyltetrahydrofolate <=> 10-Formyltetrahydrofolate. 5,10-Methenyltetrahydrofolate + H2O <=> 10-Formyltetrahydrofolate + H+ (R01655, EC 3.5.4.9). Catalysed by methylenetetrahydrofolate dehydrogenase (NADP+) / methenyltetrahydrofolate cyclohydrolase: folD.
Step 4: 10-Formyltetrahydrofolate <=> Tetrahydrofolate. Tetrahydrofolate + Formate + ATP <=> ADP + Orthophosphate + 10-Formyltetrahydrofolate (R00943, EC 6.3.4.3). Catalysed by formate--tetrahydrofolate ligase: fhs (SGPB_0976).

Coenzyme A biosynthesis, pantothenate => CoA (module M00120, complete in this genome)
Step 1: Pantothenate <=> D-4'-Phosphopantothenate. ATP + Pantothenate <=> ADP + D-4'-Phosphopantothenate (R03018, EC 2.7.1.33). Catalysed by type I pantothenate kinase: coaA (SGPB_0998).
Step 2: D-4'-Phosphopantothenate <=> (R)-4'-Phosphopantothenoyl-L-cysteine. CTP + D-4'-Phosphopantothenate + L-Cysteine <=> CMP + Diphosphate + (R)-4'-Phosphopantothenoyl-L-cysteine (R04231, EC 6.3.2.5). Catalysed by phosphopantothenate---cysteine ligase (CTP): coaB (SGPB_0979).
Step 3: (R)-4'-Phosphopantothenoyl-L-cysteine <=> Pantetheine 4'-phosphate. (R)-4'-Phosphopantothenoyl-L-cysteine <=> Pantetheine 4'-phosphate + CO2 (R03269, EC 4.1.1.36). Catalysed by phosphopantothenoylcysteine decarboxylase: coaC (SGPB_0980).
Step 4: Pantetheine 4'-phosphate <=> Dephospho-CoA. ATP + Pantetheine 4'-phosphate <=> Diphosphate + Dephospho-CoA (R03035, EC 2.7.7.3). Catalysed by pantetheine-phosphate adenylyltransferase: coaD (SGPB_0439).
Step 5: Dephospho-CoA <=> CoA. ATP + Dephospho-CoA <=> ADP + CoA (R00130, EC 2.7.1.24). Catalysed by dephospho-CoA kinase: coaE (SGPB_1500).

Galactose degradation, Leloir pathway, galactose => alpha-D-glucose-1P (module M00632, complete in this genome)
Step 1: D-Galactose <=> alpha-D-Galactose (R10619, EC 5.1.3.3). Catalysed by aldose 1-epimerase: galM (SGPB_0130).
Step 2: alpha-D-Galactose <=> alpha-D-Galactose 1-phosphate. ATP + alpha-D-Galactose <=> ADP + alpha-D-Galactose 1-phosphate (R01092, EC 2.7.1.6). Catalysed by galactokinase: galK (SGPB_0185).
Step 3: alpha-D-Galactose 1-phosphate + UDP-glucose <=> UDP-alpha-D-galactose + D-Glucose 1-phosphate. UDP-glucose + alpha-D-Galactose 1-phosphate <=> D-Glucose 1-phosphate + UDP-alpha-D-galactose (R00955, EC 2.7.7.12). Catalysed by UDPglucose--hexose-1-phosphate uridylyltransferase: galT (SGPB_0186).
Step 4: UDP-alpha-D-galactose <=> UDP-glucose. UDP-glucose <=> UDP-alpha-D-galactose (R00291, EC 5.1.3.2). Catalysed by UDP-glucose 4-epimerase: galE.1 (SGPB_0187), galE.2 (SGPB_0601), SGPB_1052.

Leucine biosynthesis, 2-oxoisovalerate => 2-oxoisocaproate (module M00432, complete in this genome)
Step 1: 3-Methyl-2-oxobutanoic acid + Acetyl-CoA <=> alpha-Isopropylmalate. alpha-Isopropylmalate + CoA <=> Acetyl-CoA + 3-Methyl-2-oxobutanoic acid + H2O (R01213, EC 2.3.3.13). Catalysed by 2-isopropylmalate synthase: leuA (SGPB_0629).
Step 2: alpha-Isopropylmalate => (2R,3S)-3-Isopropylmalate. alpha-Isopropylmalate <=> 2-Isopropylmaleate + H2O (R03968, EC 4.2.1.33). Catalysed by 3-isopropylmalate/(R)-2-methylmalate dehydratase large subunit: leuC (SGPB_0632); 3-isopropylmalate/(R)-2-methylmalate dehydratase small subunit: leuD (SGPB_0633). Then: (2R,3S)-3-Isopropylmalate <=> 2-Isopropylmaleate + H2O (R04001, EC 4.2.1.33). Catalysed by 3-isopropylmalate/(R)-2-methylmalate dehydratase large subunit: leuC; 3-isopropylmalate/(R)-2-methylmalate dehydratase small subunit: leuD.
Step 3: (2R,3S)-3-Isopropylmalate <=> 4-Methyl-2-oxopentanoate. (2R,3S)-3-Isopropylmalate + NAD+ <=> (2S)-2-Isopropyl-3-oxosuccinate + NADH + H+ (R04426, EC 1.1.1.85). Catalysed by 3-isopropylmalate dehydrogenase: leuB (SGPB_0630). Then: 4-Methyl-2-oxopentanoate + CO2 <=> (2S)-2-Isopropyl-3-oxosuccinate (R01652). Non-enzymatic.

Fatty acid biosynthesis, initiation (module M00082, complete in this genome)
Step 1: Acetyl-CoA <=> Malonyl-CoA. ATP + Acetyl-CoA + HCO3- <=> ADP + Orthophosphate + Malonyl-CoA (R00742, EC 6.4.1.2). Catalysed by acetyl-CoA carboxylase, biotin carboxylase subunit: accC (SGPB_0296); acetyl-CoA carboxylase carboxyl transferase subunit alpha: accA (SGPB_0298); acetyl-CoA carboxylase carboxyl transferase subunit beta: accD (SGPB_0297); acetyl-CoA carboxylase biotin carboxyl carrier protein: accB (SGPB_0294).
Step 2: Malonyl-CoA <=> Malonyl-[acyl-carrier protein]. Malonyl-CoA + Acyl-carrier protein <=> CoA + Malonyl-[acyl-carrier protein] (R01626, EC 2.3.1.39). Catalysed by [acyl-carrier-protein] S-malonyltransferase: fabD (SGPB_0291).
Step 3: From the substrate of step 1: Acetyl-CoA <=> Acetyl-[acyl-carrier protein]. Reaction R01624. No gene is listed for this step.
Step 4: Acetyl-[acyl-carrier protein] + Malonyl-[acyl-carrier protein] <=> Acetoacetyl-[acp]. Reaction R04355 (fabF), as in step 1 of module M00083.
Alternative to steps 3-4: Acetyl-CoA + Malonyl-[acyl-carrier protein] <=> Acetoacetyl-[acp]. Acetyl-CoA + Malonyl-[acyl-carrier protein] <=> Acetoacetyl-[acp] + CoA + CO2 (R10707, EC 2.3.1.180). Catalysed by 3-oxoacyl-[acyl-carrier-protein] synthase III: fabH (SGPB_0288).

dTDP-L-Rha biosynthesis, Glc-1P => dTDP-L-Rha (module M00793, complete in this genome)
Step 1: D-Glucose 1-phosphate <=> dTDP-glucose. dTTP + D-Glucose 1-phosphate <=> Diphosphate + dTDP-glucose (R02328, EC 2.7.7.24). Catalysed by glucose-1-phosphate thymidylyltransferase: rfbA (SGPB_0692).
Step 2: dTDP-glucose <=> dTDP-4-oxo-6-deoxy-D-glucose. dTDP-glucose <=> dTDP-4-oxo-6-deoxy-D-glucose + H2O (R06513, EC 4.2.1.46). Catalysed by dTDP-glucose 4,6-dehydratase: rfbB (SGPB_0694).
Step 3: dTDP-4-oxo-6-deoxy-D-glucose <=> dTDP-4-dehydro-beta-L-rhamnose (R06514, EC 5.1.3.13). Catalysed by dTDP-4-dehydrorhamnose 3,5-epimerase: rfbC (SGPB_0693).
Step 4: dTDP-4-dehydro-beta-L-rhamnose <=> dTDP-L-rhamnose. dTDP-L-rhamnose + NADP+ <=> dTDP-4-dehydro-beta-L-rhamnose + NADPH + H+ (R02777, EC 1.1.1.133). Catalysed by dTDP-4-dehydrorhamnose reductase: rfbD (SGPB_1301).

Thiamine salvage pathway, HMP/HET => TMP (module M00899, complete in this genome)
Step 1: 5-(2-Hydroxyethyl)-4-methylthiazole <=> 4-Methyl-5-(2-phosphooxyethyl)thiazole. ATP + 5-(2-Hydroxyethyl)-4-methylthiazole <=> ADP + 4-Methyl-5-(2-phosphooxyethyl)thiazole (R04448, EC 2.7.1.50). Catalysed by hydroxyethylthiazole kinase: thiM (SGPB_1037).
Step 2: New starting compound: 4-Amino-5-hydroxymethyl-2-methylpyrimidine <=> 4-Amino-2-methyl-5-(phosphooxymethyl)pyrimidine. ATP + 4-Amino-5-hydroxymethyl-2-methylpyrimidine <=> ADP + 4-Amino-2-methyl-5-(phosphooxymethyl)pyrimidine (R03471, EC 2.7.1.49). Catalysed by hydroxymethylpyrimidine/phosphomethylpyrimidine kinase: thiD.2 (SGPB_1038).
Step 3: 4-Amino-2-methyl-5-(phosphooxymethyl)pyrimidine <=> 4-Amino-5-hydroxymethyl-2-methylpyrimidine diphosphate. ATP + 4-Amino-2-methyl-5-(phosphooxymethyl)pyrimidine <=> ADP + 4-Amino-5-hydroxymethyl-2-methylpyrimidine diphosphate (R04509, EC 2.7.4.7). Catalysed by hydroxymethylpyrimidine/phosphomethylpyrimidine kinase: thiD.2.
Step 4: 4-Amino-5-hydroxymethyl-2-methylpyrimidine diphosphate + 4-Methyl-5-(2-phosphooxyethyl)thiazole <=> Thiamin monophosphate. 4-Amino-5-hydroxymethyl-2-methylpyrimidine diphosphate + 4-Methyl-5-(2-phosphooxyethyl)thiazole <=> Diphosphate + Thiamin monophosphate (R03223, EC 2.5.1.3). Catalysed by thiamine-phosphate pyrophosphorylase: thiE (SGPB_1036).

Serine biosynthesis, glycerate-3P => serine (module M00020, complete in this genome)
Step 1: 3-Phospho-D-glycerate <=> 3-Phosphonooxypyruvate. 3-Phospho-D-glycerate + NAD+ <=> 3-Phosphonooxypyruvate + NADH + H+ (R01513, EC 1.1.1.95). Catalysed by D-3-phosphoglycerate dehydrogenase / 2-oxoglutarate reductase: serA (SGPB_1554).
Step 2: 3-Phosphonooxypyruvate <=> O-Phospho-L-serine. O-Phospho-L-serine + 2-Oxoglutarate <=> 3-Phosphonooxypyruvate + L-Glutamate (R04173, EC 2.6.1.52). Catalysed by phosphoserine aminotransferase: serC (SGPB_1556).
Step 3: O-Phospho-L-serine <=> L-Serine. O-Phospho-L-serine + H2O <=> L-Serine + Orthophosphate (R00582, EC 3.1.3.3). Catalysed by phosphoserine phosphatase: serB (SGPB_1369).

C10-C20 isoprenoid biosynthesis, bacteria (module M00364, complete in this genome)
Step 1: Dimethylallyl diphosphate + Isopentenyl diphosphate <=> Geranyl diphosphate. Dimethylallyl diphosphate + Isopentenyl diphosphate <=> Diphosphate + Geranyl diphosphate (R01658, EC 2.5.1.1). Catalysed by geranylgeranyl diphosphate synthase, type II: ispA (SGPB_0498).
Step 2: Geranyl diphosphate + Isopentenyl diphosphate <=> trans,trans-Farnesyl diphosphate. Geranyl diphosphate + Isopentenyl diphosphate <=> Diphosphate + trans,trans-Farnesyl diphosphate (R02003, EC 2.5.1.10). Catalysed by geranylgeranyl diphosphate synthase, type II: ispA.
Step 3: trans,trans-Farnesyl diphosphate + Isopentenyl diphosphate <=> Geranylgeranyl diphosphate. trans,trans-Farnesyl diphosphate + Isopentenyl diphosphate <=> Diphosphate + Geranylgeranyl diphosphate (R02061, EC 2.5.1.29). Catalysed by geranylgeranyl diphosphate synthase, type II: ispA.

Proline biosynthesis, glutamate => proline (module M00015, complete in this genome)
Step 1: L-Glutamate <=> L-Glutamyl 5-phosphate. ATP + L-Glutamate <=> ADP + L-Glutamyl 5-phosphate (R00239, EC 2.7.2.11). Catalysed by glutamate 5-kinase: proB (SGPB_0364).
Step 2: L-Glutamyl 5-phosphate <=> L-Glutamate 5-semialdehyde. L-Glutamate 5-semialdehyde + Orthophosphate + NADP+ <=> L-Glutamyl 5-phosphate + NADPH + H+ (R03313, EC 1.2.1.41). Catalysed by glutamate-5-semialdehyde dehydrogenase: proA (SGPB_0365).
Step 3: L-Glutamate 5-semialdehyde <=> (S)-1-Pyrroline-5-carboxylate. L-Glutamate 5-semialdehyde <=> (S)-1-Pyrroline-5-carboxylate + H2O (R03314). Non-enzymatic.
Step 4: (S)-1-Pyrroline-5-carboxylate <=> L-Proline. L-Proline + NADP+ <=> (S)-1-Pyrroline-5-carboxylate + NADPH + H+ (R01251, EC 1.5.1.2). Catalysed by pyrroline-5-carboxylate reductase: proC (SGPB_0099).

UDP-Glc biosynthesis, Glc => UDP-Glc (module M00549, complete in this genome)
Step 1: alpha-D-Glucose <=> alpha-D-Glucose 6-phosphate. Reaction R01786 (glk), as in step 1 of module M00001.
Step 2: alpha-D-Glucose 6-phosphate <=> D-Glucose 1-phosphate. D-Glucose 1-phosphate <=> alpha-D-Glucose 6-phosphate (R00959, EC 5.4.2.2). Catalysed by phosphoglucomutase: manB (SGPB_0982).
Step 3: D-Glucose 1-phosphate <=> UDP-glucose. UTP + D-Glucose 1-phosphate <=> Diphosphate + UDP-glucose (R00289, EC 2.7.7.9). Catalysed by UTP--glucose-1-phosphate uridylyltransferase: galU (SGPB_1885).

Arginine biosynthesis, ornithine => arginine (module M00844, complete in this genome)
Step 1: Carbamoyl phosphate + L-Ornithine <=> L-Citrulline. Carbamoyl phosphate + L-Ornithine <=> Orthophosphate + L-Citrulline (R01398, EC 2.1.3.3). Catalysed by ornithine carbamoyltransferase: argF (SGPB_0487).
Step 2: L-Citrulline + L-Aspartate <=> N-(L-Arginino)succinate. ATP + L-Citrulline + L-Aspartate <=> AMP + Diphosphate + N-(L-Arginino)succinate (R01954, EC 6.3.4.5). Catalysed by argininosuccinate synthase: argG (SGPB_1872).
Step 3: N-(L-Arginino)succinate <=> L-Arginine + Fumarate. N-(L-Arginino)succinate <=> Fumarate + L-Arginine (R01086, EC 4.3.2.1). Catalysed by argininosuccinate lyase: argH (SGPB_1871).

Cysteine biosynthesis, serine => cysteine (module M00021, complete in this genome)
Step 1: L-Serine <=> O-Acetyl-L-serine. L-Serine + Acetyl-CoA <=> O-Acetyl-L-serine + CoA (R00586, EC 2.3.1.30). Catalysed by serine O-acetyltransferase: cysE (SGPB_0211).
Step 2: O-Acetyl-L-serine + Hydrogen sulfide <=> L-Cysteine. O-Acetyl-L-serine + Hydrogen sulfide <=> L-Cysteine + Acetate (R00897, EC 2.5.1.47). Catalysed by cysteine synthase: cysK (SGPB_0401).

Phosphate acetyltransferase-acetate kinase pathway, acetyl-CoA => acetate (module M00579, complete in this genome)
Step 1: Acetyl-CoA <=> Acetyl phosphate. Acetyl-CoA + Orthophosphate <=> CoA + Acetyl phosphate (R00230, EC 2.3.1.8). Catalysed by phosphate acetyltransferase: pta (SGPB_0879).
Step 2: Acetyl phosphate <=> Acetate. ATP + Acetate <=> ADP + Acetyl phosphate (R00315, EC 2.7.2.1). Catalysed by acetate kinase: ackA (SGPB_0094).

Tetrahydrofolate biosynthesis, GTP => THF (module M00126, partly present)
Step 1: GTP <=> Formamidopyrimidine nucleoside triphosphate. Reaction R00428 (folE), as in step 1 of module M00988.
Step 2: Formamidopyrimidine nucleoside triphosphate <=> 2,5-Diaminopyrimidine nucleoside triphosphate. Reaction R05046 (folE), as in step 2 of module M00988.
Step 3: 2,5-Diaminopyrimidine nucleoside triphosphate <=> 2,5-Diamino-6-(5'-triphosphoryl-3',4'-trihydroxy-2'-oxopentyl)-amino-4-oxopyrimidine. Reaction R05048 (folE), as in step 3 of module M00988.
Step 4: 2,5-Diamino-6-(5'-triphosphoryl-3',4'-trihydroxy-2'-oxopentyl)-amino-4-oxopyrimidine <=> 7,8-Dihydroneopterin 3'-triphosphate. Reaction R04639 (folE), as in step 4 of module M00988.
Step 5: 7,8-Dihydroneopterin 3'-triphosphate <=> Dihydroneopterin phosphate. Reaction R04638. No gene is listed for this step.
Step 6: Dihydroneopterin phosphate <=> 7,8-Dihydroneopterin. Reaction R04621. No gene is listed for this step.
Step 7: 7,8-Dihydroneopterin <=> 6-(Hydroxymethyl)-7,8-dihydropterin. 7,8-Dihydroneopterin <=> Glycolaldehyde + 6-(Hydroxymethyl)-7,8-dihydropterin (R03504, EC 4.1.2.25). Catalysed by 7,8-dihydroneopterin aldolase/epimerase/oxygenase: folB (SGPB_1084).
Step 8: 6-(Hydroxymethyl)-7,8-dihydropterin <=> 6-Hydroxymethyl-7,8-dihydropterin diphosphate. ATP + 6-(Hydroxymethyl)-7,8-dihydropterin <=> AMP + 6-Hydroxymethyl-7,8-dihydropterin diphosphate (R03503, EC 2.7.6.3). Catalysed by 2-amino-4-hydroxy-6-hydroxymethyldihydropteridine diphosphokinase: folK (SGPB_1083).
Step 9: From the product of step 7: 6-(Hydroxymethyl)-7,8-dihydropterin <=> Dihydropteroate. 6-(Hydroxymethyl)-7,8-dihydropterin + 4-Aminobenzoate <=> Dihydropteroate + H2O (R03066, EC 2.5.1.15). Catalysed by dihydropteroate synthase: folP (SGPB_1085).
Step 10: From the product of step 8: 6-Hydroxymethyl-7,8-dihydropterin diphosphate <=> Dihydropteroate. 6-Hydroxymethyl-7,8-dihydropterin diphosphate + 4-Aminobenzoate <=> Diphosphate + Dihydropteroate (R03067, EC 2.5.1.15). Catalysed by dihydropteroate synthase: folP.
Step 11: Dihydropteroate <=> Dihydrofolate. ATP + Dihydropteroate + L-Glutamate <=> ADP + Orthophosphate + Dihydrofolate (R02237, EC 6.3.2.12, 6.3.2.17). Catalysed by dihydrofolate synthase / folylpolyglutamate synthase: folC (SGPB_1087), fpgs (SGPB_1271).
Step 12: Dihydrofolate <=> Tetrahydrofolate. Tetrahydrofolate + NAD+ <=> Dihydrofolate + NADH + H+ (R00936, EC 1.5.1.3). Catalysed by dihydrofolate reductase: folA (SGPB_1167). Alternatively: Tetrahydrofolate + NADP+ <=> Dihydrofolate + NADPH + H+ (R00939, EC 1.5.1.3). Catalysed by dihydrofolate reductase: folA.

Lysine biosynthesis, succinyl-DAP pathway, aspartate => lysine (module M00016, partly present)
Step 1: L-Aspartate <=> 4-Phospho-L-aspartate. Reaction R00480 (lysC), as in step 1 of module M00017.
Step 2: 4-Phospho-L-aspartate <=> L-Aspartate 4-semialdehyde. Reaction R02291 (asd), as in step 2 of module M00017.
Step 3: L-Aspartate 4-semialdehyde <=> (2S,4S)-4-Hydroxy-2,3,4,5-tetrahydrodipicolinate. L-Aspartate 4-semialdehyde + Pyruvate <=> (2S,4S)-4-Hydroxy-2,3,4,5-tetrahydrodipicolinate + H2O (R10147, EC 4.3.3.7). Catalysed by 4-hydroxy-tetrahydrodipicolinate synthase: dapA.1 (SGPB_0969), dapA.2 (SGPB_1909).
Step 4: (2S,4S)-4-Hydroxy-2,3,4,5-tetrahydrodipicolinate <=> 2,3,4,5-Tetrahydrodipicolinate. 2,3,4,5-Tetrahydrodipicolinate + NAD+ + H2O <=> (2S,4S)-4-Hydroxy-2,3,4,5-tetrahydrodipicolinate + NADH + H+ (R04198, EC 1.17.1.8). Catalysed by 4-hydroxy-tetrahydrodipicolinate reductase: dapB (SGPB_1208). Alternatively: 2,3,4,5-Tetrahydrodipicolinate + NADP+ + H2O <=> (2S,4S)-4-Hydroxy-2,3,4,5-tetrahydrodipicolinate + NADPH + H+ (R04199, EC 1.17.1.8). Catalysed by 4-hydroxy-tetrahydrodipicolinate reductase: dapB.
Step 5: 2,3,4,5-Tetrahydrodipicolinate <=> N-Succinyl-2-L-amino-6-oxoheptanedioate. Succinyl-CoA + 2,3,4,5-Tetrahydrodipicolinate + H2O <=> CoA + N-Succinyl-2-L-amino-6-oxoheptanedioate (R04365, EC 2.3.1.117). Catalysed by 2,3,4,5-tetrahydropyridine-2,6-dicarboxylate N-succinyltransferase: dapD (SGPB_1890).
Step 6: N-Succinyl-2-L-amino-6-oxoheptanedioate <=> N-Succinyl-LL-2,6-diaminoheptanedioate. N-Succinyl-LL-2,6-diaminoheptanedioate + 2-Oxoglutarate <=> N-Succinyl-2-L-amino-6-oxoheptanedioate + L-Glutamate (R04475, EC 2.6.1.17). Catalysed by acetylornithine/N-succinyldiaminopimelate aminotransferase: argD.
Step 7: N-Succinyl-LL-2,6-diaminoheptanedioate <=> LL-2,6-Diaminoheptanedioate. N-Succinyl-LL-2,6-diaminoheptanedioate + H2O <=> Succinate + LL-2,6-Diaminoheptanedioate (R02734, EC 3.5.1.18). Catalysed by succinyl-diaminopimelate desuccinylase: dapE (SGPB_1644).
Step 8: LL-2,6-Diaminoheptanedioate <=> meso-2,6-Diaminoheptanedioate. Reaction R02735. No gene is listed for this step.
Step 9: meso-2,6-Diaminoheptanedioate <=> L-Lysine. meso-2,6-Diaminoheptanedioate <=> L-Lysine + CO2 (R00451, EC 4.1.1.20). Catalysed by diaminopimelate decarboxylase: lysA (SGPB_1623).
